Primary bile acid biosynthesis in Listeria monocytogenes serotype 1/2a str. 10-1046
Subsystem of 1196189.3 (emmamglass/PATHGENN), a genome-scale metabolic model of Listeria monocytogenes serotype 1/2a str. 10-1046. It holds 4 reactions and 2 genes.
The model file names no subsystems; reactions are grouped by the subsystem or pathway that their identifiers have in BiGG, VMH, KEGG or MetaCyc, so a group may be only a fragment of its pathway.
The model names genes by KEGG entries, such as lmn:LM5578_2268. These are probably homologs, not this organism's own genes.

1. Glycochenodeoxycholate amidohydrolase (rxn02795_c), EC 3.5.1.24
   Glycochenodeoxycholate + H2O ⇌ Chenodiol + Glycine  (cytosol)
   Genes: lmn:LM5578_2268 or cbf:CLI_2250

2. Glycocholate amidohydrolase (rxn04068_c), EC 3.5.1.24
   Glycocholate + H2O ⇌ Cholate + Glycine  (cytosol)
   Genes: lmn:LM5578_2268 or cbf:CLI_2250

3. Taurocholate amidohydrolase (rxn02015_c), EC 3.5.1.24
   Taurocholate + H2O ⇌ Taurine + Cholate  (cytosol)
   Genes: lmn:LM5578_2268 or cbf:CLI_2250

4. chenodeoxycholoyltaurine amidohydrolase (rxn02796_c), EC 3.5.1.24, 3.5.1.74
   Taurochenodeoxycholate + H2O ⇌ Taurine + Chenodiol  (cytosol)
   Genes: lmn:LM5578_2268 or cbf:CLI_2250

Genes: lmn:LM5578_2268, cbf:CLI_2250